Alanine, aspartate and glutamate metabolism in Patescibacteria group bacterium UBA1441
Subsystem of 1948775.0 (lanl/friendlyNets), a genome-scale metabolic model of Patescibacteria group bacterium UBA1441. It holds 7 reactions and 3 genes.
The model file names no subsystems; reactions are grouped by the subsystem or pathway that their identifiers have in BiGG, VMH, KEGG or MetaCyc, so a group may be only a fragment of its pathway.

reaction | equation | compartment | EC | gene rule | PMID
Carbon-dioxide:ammonia ligase (ADP-forming,carbamate-phosphorylating) | H2O + 2 ATP + CO2 + NH3 → Carbamoylphosphate + 2 ADP + Phosphate + 3 H+ | cytosol | 6.3.4.16, 6.3.4.16- | MDA3839997.1 | -
L-glutamine:D-fructose-6-phosphate isomerase (deaminating) | D-fructose-6-phosphate + L-Glutamine ⇌ D-Glucosamine phosphate + L-Glutamate | cytosol | 2.6.1.16 | MDA3840330.1 | -
L-Glutamate:NAD+ oxidoreductase (deaminating) | H2O + NAD + L-Glutamate ⇌ NH3 + 2-Oxoglutarate + NADH + H+ | cytosol | 1.4.1.2, 1.4.1.3, 1.4.1.4 | MDA3839556.1 | -
L-Glutamate:NADP+ oxidoreductase (deaminating) | H2O + NADP + L-Glutamate ⇌ NADPH + NH3 + 2-Oxoglutarate + H+ | cytosol | 1.4.1.3, 1.4.1.4 | MDA3839556.1 | -
L-glutamate:NAD+ oxidoreductase (transaminating) | NAD + 2 L-Glutamate → NADH + 2-Oxoglutarate + L-Glutamine + H+ | cytosol | 1.4.1.14 | - | -
L-glutamine:D-fructose-6-phosphate isomerase (deaminating) | L-Glutamine + 6-O-phosphonato-beta-D-fructofuranose → L-Glutamate + D-Glucosamine phosphate | cytosol | 2.6.1.16 | - | -
L-Aspartate:2-oxoglutarate aminotransferase | L-Glutamate + Oxaloacetate → 2-Oxoglutarate + L-Aspartate | cytosol | 2.6.1.1 | - | -

Genes: MDA3840330.1, MDA3839556.1, MDA3839997.1